One subsystem of AAA027L17Balanced (celawson87/reverseEcology), a genome-scale metabolic model of an organism or community that the file does not name: 6 reactions and 2 genes.

reaction | equation | compartment | EC | gene rule | PMID
2 3 Dihydroxy 3 methylpentanoate NADP oxidoreductase | NADP + 2,3-Dihydroxy-3-methylvalerate <=> H+ + NADPH + (R)-3-Hydroxy-3-methyl-2-oxopentanoate | cytoplasm | 1.1.1.86 | AAA027L17_AnnotatedGenome.CDS.1116 or AAA027L17_AnnotatedGenome.CDS.36 | -
(S)-2-Aceto-2-hydroxybutanoate:NADP+ oxidoreductase (isomerizing) | 2-Aceto-2-hydroxybutanoate <=> (R)-3-Hydroxy-3-methyl-2-oxopentanoate | cytoplasm | 1.1.1.86, 5.4.99.3 | AAA027L17_AnnotatedGenome.CDS.1116 or AAA027L17_AnnotatedGenome.CDS.36 | -
2-Acetolactate methylmutase | ALCTT <=> 2-Oxo-3-hydroxyisovalerate | cytoplasm | 5.4.99.3, 1.1.1.86 | AAA027L17_AnnotatedGenome.CDS.1116 or AAA027L17_AnnotatedGenome.CDS.36 | -
2 3 Dihydroxy 3 methylbutanoate NADP oxidoreductase | NADP + 2,3-Dihydroxy-isovalerate <=> H+ + NADPH + 2-Oxo-3-hydroxyisovalerate | cytoplasm | 1.1.1.86 | AAA027L17_AnnotatedGenome.CDS.1116 or AAA027L17_AnnotatedGenome.CDS.36 | -
2,3-Dihydroxy-3-methylbutanoate:NADP+ oxidoreductase (isomerizing) | H+ + NADPH + ALCTT <=> NADP + 2,3-Dihydroxy-isovalerate | cytoplasm | 1.1.1.86 | AAA027L17_AnnotatedGenome.CDS.1116 or AAA027L17_AnnotatedGenome.CDS.36 | -
Pantoate NADP 2 oxidoreductase | NADP + Pantoate <=> H+ + NADPH + 2-Dehydropantoate | cytoplasm | 1.1.1.169 | AAA027L17_AnnotatedGenome.CDS.1116 or AAA027L17_AnnotatedGenome.CDS.36 | -

Subsystem: Coenzyme A Biosynthesis|Branched-Chain Amino Acid Biosynthesis